Cysteine Metabolism in an organism or community that the file does not name
Subsystem of SRR9206446.asm1 (Gibbons-Lab/2021_microbiome_course_data), a genome-scale metabolic model of an organism or community that the file does not name. It holds 17 reactions and 24 genes.
The model file names no subsystems; reactions are grouped by the subsystem or pathway that their identifiers have in BiGG, VMH, KEGG or MetaCyc, so a group may be only a fragment of its pathway.

reaction | equation | compartment | EC | gene rule | PMID
3SALATAi: 3-sulfino-alanine transaminase (irreversible) | 3-Sulfino-L-alanine + 2-Oxoglutarate + H+ ⇌ 3-Sulfinopyruvate + L-Glutamate | cytosol | 2.6.1.1 | k141_36_33 or k141_55_11 | -
AMPTASECG: Alanyl aminopeptidase (cys-gly) | Cys Gly + H2O → L-Cysteine + Glycine | cytosol | 3.4.11.1, 3.4.11.2, 3.4.11.23, 3.4.13.-, 3.4.13.18 | k141_111_98 or k141_15_41 or k141_83_287 or (k141_62_61 and k141_71_48) | -
CYSDS: Cysteine Desulfhydrase | L-Cysteine + H2O → Hydrogen sulfide + Ammonium + Pyruvate | cytosol | 4.4.1.1, 4.4.1.28, 4.4.1.8 | k141_33_22 or k141_36_112 or k141_36_17 | -
CYSS: Cysteine synthase | O-Acetyl-L-serine + Hydrogen sulfide → Acetate + L-Cysteine + H+ | cytosol | 2.5.1.47, 2.5.1.65 | k141_11_7 or k141_33_22 or k141_68_48 | -
CYSDSF: Cysteine desulfurase | L-Cysteine ⇌ L-Alanine + Sulfur | cytosol | - | k141_129_9 | -
CYSTA: Cysteine transaminase | 2-Oxoglutarate + L-Cysteine → L-Glutamate + Mercaptopyruvate | cytosol | 2.6.1.1, 2.6.1.3 | k141_112_32 or k141_36_33 or k141_55_11 | -
CYSS_2: Cysteine synthase | O-Acetyl-L-serine + Hydrogen sulfide → Acetate + L-Cysteine + H+ | cytosol | 2.5.1.47, 2.5.1.65 | k141_11_7 | -
ASPA2 | 3-Sulfino-L-alanine + 2-Oxoglutarate + H+ → 3-Sulfinopyruvate + L-Glutamate | cytosol | - | k141_55_11 | -
SADT2: Sulfate adenyltransferase | ATP + GTP + H2O + Sulfate → Adenosine 5'-phosphosulfate + GDP + Phosphate + Diphosphate | cytosol | 2.7.7.4 | k141_72_16 and k141_72_17 | -
ADSK: Adenylyl-sulfate kinase | Adenosine 5'-phosphosulfate + ATP → ADP + H+ + 3'-Phosphoadenylyl sulfate | cytosol | 2.7.1.25 | k141_72_15 or k141_72_17 or (k141_72_16 and k141_72_17) | -
PAPSR: Phosphoadenylyl-sulfate reductase (thioredoxin) | 3'-Phosphoadenylyl sulfate + Reduced thioredoxin → 2 H+ + Adenosine 3',5'-bisphosphate + Sulfite + Oxidized thioredoxin | cytosol | 1.8.4.8 | k141_33_130 or k141_61_45 or k141_85_162 | -
BPNT: 3',5'-bisphosphate nucleotidase | H2O + Adenosine 3',5'-bisphosphate → AMP + Phosphate | cytosol | 3.1.3.7, 3.1.3.97 | k141_72_13 | -
SULR: Sulfite reductase (NADPH2) | 5 H+ + 3 NADPH + Sulfite → 3 H2O + Hydrogen sulfide + 3 NADP+ | cytosol | 1.8.1.2 | k141_13_9 | -
SERAT: Serine O-acetyltransferase | Acetyl-CoA + L-Serine ⇌ O-Acetyl-L-serine + CoA | cytosol | 2.3.1.30 | k141_27_12 | -
AHSERL4: Cysteine synthase  Thiosulfate | O-Acetyl-L-serine + Reduced thioredoxin + Thiosulfate → Acetate + L-Cysteine + H+ + Sulfite + Oxidized thioredoxin | cytosol | 2.5.1.47, 2.5.1.49, 4.2.99.8 | k141_11_7 or k141_33_22 | -
SLCYSS: O-acetyl-L-serine sulfhydrylase | O-Acetyl-L-serine + Thiosulfate → Acetate + S-Sulfo-L-cysteine | cytosol | 2.5.1.47 | k141_11_7 or k141_90_29 | -
SCYSSL: S-sulfo-L-cysteine sulfite lyase | 2 Reduced glutathione + S-Sulfo-L-cysteine → L-Cysteine + Oxidized glutathione + H+ + Sulfite | cytosol | - | - | -

Genes: k141_36_33, k141_55_11, k141_72_15, k141_72_17, k141_72_16, k141_11_7, k141_33_22, k141_111_98, k141_15_41, k141_83_287, k141_62_61, k141_71_48, k141_72_13, k141_36_112, k141_36_17, k141_129_9, k141_68_48, k141_112_32, k141_33_130, k141_61_45, k141_85_162, k141_27_12, k141_90_29, k141_13_9